Fatty acid biosynthesis in Helicobacter pylori 26695
Subsystem of Helicobacter_pylori_26695_SEED_model (dengxiao01/model_contorl), a genome-scale metabolic model of Helicobacter pylori 26695. It holds 30 reactions and 7 genes.
The model file names no subsystems; reactions are grouped by the subsystem or pathway that their identifiers have in BiGG, VMH, KEGG or MetaCyc, so a group may be only a fragment of its pathway.

1. mnxr148726c3, EC 1.3.1.9, 2.3.1.86
   NADH + trans-but-2-enoyl-[acp] → Butyryl-ACP + NAD(+)  (cytoplasm)
   Genes: peg.192
   MetaNetX MNXR148726

2. mnxr149053c3, EC 2.3.1.179, 2.3.1.180, 2.3.1.41, 2.3.1.85, 2.3.1.86
   Butyryl-ACP + Malonyl-acyl-carrierprotein- → CO2 + 3-Oxohexanoyl-[acp] + ACP  (cytoplasm)
   Genes: peg.199 and peg.551
   MetaNetX MNXR149053

3. mnxr152676c3, EC 1.1.1.100, 2.3.1.85, 2.3.1.86
   NADP(+) + D-3-Hydroxyhexanoyl-[acp] ⇌ 3-Oxohexanoyl-[acp] + NADPH  (cytoplasm)
   Genes: peg.1001 or peg.554
   MetaNetX MNXR152676

4. mnxr145557c3, EC 2.3.1.39, 2.3.1.85, 2.3.1.86
   malonyl-CoA + ACP ⇌ CoA + Malonyl-acyl-carrierprotein-  (cytoplasm)
   Genes: peg.88
   MetaNetX MNXR145557

5. mnxr145327c3, EC 2.3.1.179, 2.3.1.180, 2.3.1.41, 2.3.1.85, 2.3.1.86
   Acetyl-ACP + Malonyl-acyl-carrierprotein- → CO2 + acetoacetyl-[acp] + ACP  (cytoplasm)
   Genes: peg.199 and peg.551
   MetaNetX MNXR145327

6. mnxr152672c3, EC 1.1.1.-, 1.1.1.100, 2.3.1.85, 2.3.1.86
   NADP(+) + (3R)-3-Hydroxybutanoyl-[acyl-carrier protein] ⇌ acetoacetyl-[acp] + NADPH  (cytoplasm)
   Genes: peg.1001 or peg.554
   KEGG R04533; MetaNetX MNXR152672

7. mnxr150904c3
   hexadecanoyl-CoA + ACP ⇌ CoA + palmitoyl-[acyl-carrier protein] (OLD)  (cytoplasm)
   Genes: peg.88
   MetaNetX MNXR150904

8. mnxr152849c3, EC 2.3.1.179, 2.3.1.180, 2.3.1.38, 2.3.1.85, 2.3.1.86
   acetyl-CoA + ACP ⇌ CoA + Acetyl-ACP  (cytoplasm)
   Genes: peg.199 and peg.551
   MetaNetX MNXR152849

9. mnxr148953c3, EC 2.3.1.179, 2.3.1.180, 2.3.1.41, 2.3.1.85, 2.3.1.86
   Dodecanoyl-ACP + Malonyl-acyl-carrierprotein- → CO2 + 3-oxotetradecanoyl-acp + ACP  (cytoplasm)
   Genes: peg.199 and peg.551
   MetaNetX MNXR148953

10. mnxr152663c3, EC 1.1.1.100, 2.3.1.85, 2.3.1.86
   NADP(+) + (3R)-3-Hydroxytetradecanoyl-[acyl-carrier protein] ⇌ 3-oxotetradecanoyl-acp + NADPH  (cytoplasm)
   Genes: peg.1001 or peg.554
   MetaNetX MNXR152663

11. mnxr149063c3, EC 2.3.1.179, 2.3.1.180, 2.3.1.41, 2.3.1.85, 2.3.1.86
   Hexanoyl-ACP + Malonyl-acyl-carrierprotein- → CO2 + 3-oxooctanoyl-acp + ACP  (cytoplasm)
   Genes: peg.199 and peg.551
   MetaNetX MNXR149063

12. mnxr152680c3, EC 1.1.1.100, 2.3.1.85, 2.3.1.86
   NADP(+) + (3R)-3-Hydroxyoctanoyl-[acyl-carrier protein] ⇌ 3-oxooctanoyl-acp + NADPH  (cytoplasm)
   Genes: peg.1001 or peg.554
   MetaNetX MNXR152680

13. mnxr149073c3, EC 2.3.1.179, 2.3.1.180, 2.3.1.41, 2.3.1.85, 2.3.1.86
   Octanoyl-ACP + Malonyl-acyl-carrierprotein- → CO2 + 3-oxodecanoyl-acp + ACP  (cytoplasm)
   Genes: peg.199 and peg.551
   MetaNetX MNXR149073

14. mnxr152656c3, EC 1.1.1.100, 2.3.1.85, 2.3.1.86
   NADP(+) + (R)-3-Hydroxydecanoyl-[acyl-carrier protein] ⇌ 3-oxodecanoyl-acp + NADPH  (cytoplasm)
   Genes: peg.1001 or peg.554
   MetaNetX MNXR152656

15. mnxr149081c3, EC 2.3.1.179, 2.3.1.180, 2.3.1.41, 2.3.1.85, 2.3.1.86
   Decanoyl-ACP + Malonyl-acyl-carrierprotein- → CO2 + 3-oxododecanoyl-acp + ACP  (cytoplasm)
   Genes: peg.199 and peg.551
   MetaNetX MNXR149081

16. mnxr152659c3, EC 1.1.1.100, 2.3.1.85, 2.3.1.86
   NADP(+) + D-3-Hydroxydodecanoyl-[acp] ⇌ 3-oxododecanoyl-acp + NADPH  (cytoplasm)
   Genes: peg.1001 or peg.554
   MetaNetX MNXR152659

17. mnxr149091c3, EC 2.3.1.179, 2.3.1.180, 2.3.1.41, 2.3.1.85, 2.3.1.86
   myristoyl-[acyl-carrier protein] + Malonyl-acyl-carrierprotein- → CO2 + 3-oxohexadecanoyl-acp + ACP  (cytoplasm)
   Genes: peg.199 and peg.551
   MetaNetX MNXR149091

18. mnxr152666c3, EC 1.1.1.100, 2.3.1.85, 2.3.1.86
   NADP(+) + (3R)-3-Hydroxypalmitoyl-[acyl-carrier protein] ⇌ 3-oxohexadecanoyl-acp + NADPH  (cytoplasm)
   Genes: peg.1001 or peg.554
   MetaNetX MNXR152666

19. mnxr148945c3, EC 1.3.1.9, 2.3.1.86
   NADH + trans-Dodec-2-enoyl-[acp] → Dodecanoyl-ACP + NAD(+)  (cytoplasm)
   Genes: peg.192
   MetaNetX MNXR148945

20. mnxr149056c3, EC 1.3.1.9, 2.3.1.86
   NADH + (2E)-Hexenoyl-[acp] → Hexanoyl-ACP + NAD(+)  (cytoplasm)
   Genes: peg.192
   MetaNetX MNXR149056

21. mnxr152619c3, EC 2.3.1.85, 2.3.1.86, 4.2.1.58, 4.2.1.60, 4.2.1.61
   (R)-3-Hydroxydecanoyl-[acyl-carrier protein] ⇌ trans-Dec-2-enoyl-[acp] + H2O  (cytoplasm)
   Genes: peg.1363
   MetaNetX MNXR152619

22. mnxr149075c3, EC 1.3.1.9, 2.3.1.86
   NADH + trans-Dec-2-enoyl-[acp] → Decanoyl-ACP + NAD(+)  (cytoplasm)
   Genes: peg.192
   MetaNetX MNXR149075

23. mnxr152622c3, EC 2.3.1.85, 2.3.1.86, 4.2.1.58, 4.2.1.59, 4.2.1.60, 4.2.1.61
   trans-Dodec-2-enoyl-[acp] + H2O ⇌ D-3-Hydroxydodecanoyl-[acp]  (cytoplasm)
   Genes: peg.1363
   MetaNetX MNXR152622

24. mnxr152626c3, EC 2.3.1.85, 2.3.1.86, 4.2.1.59, 4.2.1.61
   (3R)-3-Hydroxytetradecanoyl-[acyl-carrier protein] ⇌ (2E)-Tetradecenoyl-[acp] + H2O  (cytoplasm)
   Genes: peg.1363
   MetaNetX MNXR152626

25. mnxr149084c3, EC 1.3.1.9, 2.3.1.86
   NADH + (2E)-Tetradecenoyl-[acp] → myristoyl-[acyl-carrier protein] + NAD(+)  (cytoplasm)
   Genes: peg.192
   MetaNetX MNXR149084

26. mnxr152628c3, EC 2.3.1.-, 2.3.1.85, 2.3.1.86, 4.2.1.59, 4.2.1.61
   trans-Hexadec-2-enoyl-[acp] + H2O ⇌ (3R)-3-Hydroxypalmitoyl-[acyl-carrier protein]  (cytoplasm)
   Genes: peg.1363
   KEGG R04544; MetaNetX MNXR152628

27. mnxr152635c3, EC 2.3.1.-, 2.3.1.85, 2.3.1.86, 4.2.1.58, 4.2.1.59
   trans-but-2-enoyl-[acp] + H2O ⇌ (3R)-3-Hydroxybutanoyl-[acyl-carrier protein]  (cytoplasm)
   Genes: peg.1363
   KEGG R04428; MetaNetX MNXR152635

28. mnxr152638c3, EC 2.3.1.85, 2.3.1.86, 4.2.1.58, 4.2.1.59
   (2E)-Hexenoyl-[acp] + H2O ⇌ D-3-Hydroxyhexanoyl-[acp]  (cytoplasm)
   Genes: peg.1363
   MetaNetX MNXR152638

29. mnxr152642c3, EC 2.3.1.85, 2.3.1.86, 4.2.1.58, 4.2.1.59, 4.2.1.61
   (3R)-3-Hydroxyoctanoyl-[acyl-carrier protein] ⇌ (2E)-Octenoyl-[acp] + H2O  (cytoplasm)
   Genes: peg.1363
   MetaNetX MNXR152642

30. mnxr149066c3, EC 1.3.1.9, 2.3.1.86
   NADH + (2E)-Octenoyl-[acp] → Octanoyl-ACP + NAD(+)  (cytoplasm)
   Genes: peg.192
   MetaNetX MNXR149066

Genes: peg.199, peg.551, peg.88, peg.192, peg.1363, peg.1001, peg.554